Vitamin B6 metabolism in Helicobacter pylori Hp H 43
Subsystem of AGORA2 Helicobacter pylori Hp H 43, a genome-scale metabolic model of Helicobacter pylori Hp H 43, version 2.01. It holds 12 reactions and 13 genes.
Reactions are grouped by the subsystem they have in other AGORA2 strains.

1. Erythrose 4-phosphate dehydrogenase (E4PD), EC 1.2.1.72
   D-Erythrose 4-phosphate + H2O + NAD+ ⇌ 4-Phospho-D-erythronate + 2 H+ + NADH  (cytoplasm)
   Genes: 992048.3.1296.peg or 992048.3.950.peg

2. Erythronate 4-phosphate (4per) dehydrogenase (PERD), EC 1.1.1.290
   4-Phospho-D-erythronate + NAD+ ⇌ H+ + NADH + 2-Oxo-3-hydroxy-4-phosphobutanoate  (cytoplasm)
   Genes: 992048.3.452_4.peg or 992048.3.68_4.peg

3. O-Phospho-4-hydroxy-L-threonine:2-oxoglutarate aminotransferase (OHPBAT), EC 2.6.1.52
   L-glutamate + 2-Oxo-3-hydroxy-4-phosphobutanoate ⇌ 2-Oxoglutarate + O-Phospho-4-hydroxy-L-threonine  (cytoplasm)
   Genes: 992048.3.758.peg

4. 4-Hydroxy-L-threonine synthase (4HTHRS), EC 4.2.3.1
   H2O + O-Phospho-4-hydroxy-L-threonine → 4-Hydroxy-L-threonine + phosphate  (cytoplasm)
   Genes: AYS17_RS00330 or WP_001117316.1

5. NAD-dependent threonine 4-phosphate dehydrogenase (PHTHRDH), EC 1.1.1.262
   NAD+ + O-Phospho-4-hydroxy-L-threonine ⇌ 2-Amino-3-oxo-4-phosphonooxybutyrate + H+ + NADH  (cytoplasm)
   Genes: 992048.3.1555_6.peg

6. 4-hydroxythreonine-4-phosphate dehydrogenase (AMOPBHL), EC 1.1.1.262
   2-Amino-3-oxo-4-phosphonooxybutyrate + H+ → 3-Amino-2-oxopropyl phosphate + CO2  (cytoplasm)
   Genes: WP_001075074.1 or AYS17_RS07530

7. pyridoxine 5-phosphate synthase (PDX5PSYN), EC 2.6.99.2
   3-Amino-2-oxopropyl phosphate + 1-deoxy-D-xylulose 5-phosphate → 2 H2O + H+ + Pyridoxine 5-phosphate + phosphate  (cytoplasm)
   Genes: 992048.3.1554.peg

8. 4-(phosphonooxy)threonine:NAD oxidoreductase (POTOR)
   NAD+ + O-Phospho-4-hydroxy-L-threonine ⇌ 3-Amino-2-oxopropyl phosphate + CO2 + NADH  (cytoplasm)
   Genes: WP_001075074.1 or AYS17_RS07530

9. Pyridoxine biosynthesis glutamine amidotransferase (PLPS), EC 2.4.2.-
   Glyceraldehyde 3-phosphate + L-glutamine + D-ribulose 5-phosphate(2-) → L-glutamate + 3 H2O + H+ + phosphate + Pyridoxal 5-phosphate  (cytoplasm)

10. Pyridoxamine Kinase (PYDAMK), EC 2.7.1.35
   ATP + Pyridoxamine → ADP + H+ + Pyridoxamine 5-phosphate  (cytoplasm)
   Genes: AYS17_RS05805 or WP_000261728.1

11. Pyridoxal Kinase (PYDXK), EC 2.7.1.35
   ATP + Pyridoxal → ADP + H+ + Pyridoxal 5-phosphate  (cytoplasm)
   Genes: WP_000261728.1 or AYS17_RS05805

12. Pyridoxine Kinase (PYDXNK), EC 2.7.1.35
   ATP + Pyridoxine → ADP + H+ + Pyridoxine 5-phosphate  (cytoplasm)
   Genes: AYS17_RS05805 or WP_000261728.1